One subsystem of Gut microbiome atlas model msp_0473c, a genome-scale metabolic model of [Clostridium] sp. 2789STDY5834874 & sp. 2789STDY5608885 (metagenomic species pangenome msp_0473c): 6 reactions.
The model file names no subsystems; reactions are grouped by the subsystem or pathway that their identifiers have in BiGG, VMH, KEGG or MetaCyc, so a group may be only a fragment of its pathway.

1. Ammonia:(acceptor) oxidoreductase, EC 1.7.1.10, 1.7.99.1
   NADH + 2 H+ + Hydroxylamine -> H2O + NAD + NH3  (cytosol)

2. Nitrile aminohydrolase, EC 3.5.5.1, 3.5.5.2, 3.5.5.5, 3.5.5.7
   2 H2O + R-CN <-> NH3 + Carboxylic acid  (cytosol)

3. ATP:carbamate phosphotransferase, EC 2.7.2.2
   ADP + Carbamoylphosphate -> ATP + H+ + Carbamate  (cytosol)

4. ethylnitronate:oxygen 2-oxidoreductase (nitrite-forming), EC 1.13.12.16
   O2 + FMNH2 + Ethylnitronate -> H2O + FMN + Acetaldehyde + Nitrite  (cytosol)

5. Ferrocytochrome-c:oxygen oxidoreductase, EC 1.7.2.1
   2 H+ + Nitrite + Cytochrome c2+ -> H2O + Cytochrome c3+ + NO  (cytosol)

6. ammonia:ferricytochrome-c oxidoreductase, EC 1.7.2.2
   2 H2O + NH3 + 6 Cytochrome c3+ -> 8 H+ + Nitrite + 6 Cytochrome c2+  (cytosol)

Subsystem: Nitrogen metabolism